fwgem Ectocarpus sp6 SP: L-tryptophan biosynthesis
Organism: Ectocarpus
5 reactions and 9 genes.

reaction | equation | compartment | EC | gene rule | PMID
ANTHRANSYN-RXN: Chorismate pyruvate-lyase (amino-accepting) | chorismate + L-glutamine → H+ + anthranilate + L-glutamate + pyruvate | cytosol | - | Ecto_sp6_S_contig65_15386_1 | -
PRTRANS-RXN: N-(5-Phospho-D-ribosyl)anthranilate:pyrophosphate | diphosphate + N-(5-phosphoribosyl)-anthranilate ⇌ anthranilate + 5-phospho-α-D-ribose 1-diphosphate | cytosol | - | Ecto_sp6_S_contig279_8337_1 and Ecto_sp6_S_contig68_15710_1 | -
PRAISOM-RXN: N-(5-Phospho-beta-D-ribosyl)anthranilate ketol-isomerase | N-(5-phosphoribosyl)-anthranilate → 1-(2-carboxyphenylamino)-1-deoxy-D-ribulose 5-phosphate | cytosol | - | Ecto_sp6_S_contig65_15386_1 | -
IGPSYN-RXN: 1-(2-Carboxyphenylamino)-1-deoxy-D-ribulose-5-phosphate | H+ + 1-(2-carboxyphenylamino)-1-deoxy-D-ribulose 5-phosphate → (1S,2R)-1-C-(indol-3-yl)glycerol 3-phosphate + CO2 + H2O | cytosol | - | (Ecto_sp6_S_contig3_9119_1) or (Ecto_sp6_S_contig5_13277_1) or (Ecto_sp6_S_contig65_15386_1) | -
RXN0-2381: indole-3-glycerol-phosphate lyase | (1S,2R)-1-C-(indol-3-yl)glycerol 3-phosphate ⇌ indole + D-glyceraldehyde 3-phosphate | cytosol | - | (Ecto_sp6_S_contig97_18711_1) or (Ecto_sp6_S_contig65_15386_1) or (Ecto_sp6_S_contig145_3814_1 and Ecto_sp6_S_contig145_3816_1) or (Ecto_sp6_S_contig145_3815_1) | -

Genes: Ecto_sp6_S_contig65_15386_1, Ecto_sp6_S_contig3_9119_1, Ecto_sp6_S_contig5_13277_1, Ecto_sp6_S_contig279_8337_1, Ecto_sp6_S_contig68_15710_1, Ecto_sp6_S_contig97_18711_1, Ecto_sp6_S_contig145_3814_1, Ecto_sp6_S_contig145_3816_1, Ecto_sp6_S_contig145_3815_1